One subsystem of reduced_model_S40 (LewisLabUCSD/iCHO3K), a genome-scale metabolic model of an organism or community that the file does not name: 1380 reactions and 130 genes (part 2 of 7).

reaction | equation | compartment | EC | gene rule | PMID
acetyl-CoA C-acyltransferase (n-6,C18:3) | CoA + 3-oxo-(6Z,9Z,12Z,15Z)-ocatadecatetraenoyl-CoA -> acetyl-coa + 4z,7z,10z-hexadecatrienoyl coenzyme a | peroxisome | - | LOC100754813 or LOC100753943 or Scp2 | -
Acyl Coenzyme A Oxidase | o2 + 4z,7z,10z-hexadecatrienoyl coenzyme a -> hydrogen peroxide + (2E,4Z,7Z,10Z)-hexadecatetraenoyl-CoA | peroxisome | - | Acox3 or Acox1 | -
2,4-Dienoyl Coenzyme A Reductase (NADPH) | H+ + NADPH + (2E,4Z,7Z,10Z)-hexadecatetraenoyl-CoA <-> NADP+ + 3z,7z,10z-hexadecatrienoyl coenzyme a | peroxisome | - | Decr2 | -
Dodecenoyl-CoA isomerase (n-6,C16:3) | trans,cis,cis-2,7,10-hexadecatrienoyl-coa <-> 3z,7z,10z-hexadecatrienoyl coenzyme a | peroxisome | - | Eci2 or Ehhadh | -
2,4 Dienoyl-CoA reductase (n-6,C16:3) | H+ + NADPH + (2Z,4Z,7Z,10Z)-hexadecatetraenoyl-CoA <-> NADP+ + 3z,7z,10z-hexadecatrienoyl coenzyme a | peroxisome | - | Decr2 or Pecr | -
3-hydroxyacyl-CoA dehydratase (n-6,C22:4) | h2o + 2e,7z,10z,13z,16z-docosapentaenoyl-coa <-> 3(s)-hydroxy-cis-15-tetracosaenoyl-coa | peroxisome | - | Hsd17b4 or Ehhadh | -
3-hydroxyacyl-CoA dehydrogenase (n-6,C22:4) | NAD+ + 3(s)-hydroxy-cis-15-tetracosaenoyl-coa -> H+ + NADH + 3-oxo-cis-15-tetracosaenoyl-coa | peroxisome | - | Hsd17b4 or Ehhadh | -
acetyl-CoA C-acyltransferase (n-6,C22:4) | CoA + 3-oxo-cis-15-tetracosaenoyl-coa -> acetyl-coa + c20:4-coa | peroxisome | - | LOC100754813 or LOC100753943 | -
acyl-CoA oxidase (n-6,C20:4) | o2 + c20:4-coa -> hydrogen peroxide + 2-trans-cis,cis,cis,cis-4,8,11,14-eicosapentaenoyl-coa | peroxisome | - | Acox1 | -
3-hydroxyacyl-CoA dehydratase (n-6,C20:4) | h2o + 2-trans-cis,cis,cis,cis-4,8,11,14-eicosapentaenoyl-coa <-> (S)-3-hyroxy-(5Z,8Z,11Z,14Z)-eicosatetraenoyl-CoA | peroxisome | - | Hsd17b4 or Ehhadh | -
3-hydroxyacyl-CoA dehydrogenase (n-6,C20:4) | NAD+ + (S)-3-hyroxy-(5Z,8Z,11Z,14Z)-eicosatetraenoyl-CoA -> H+ + NADH + 3-oxo-(5Z,8Z,11Z,14Z)-eicosatetraenoyl-CoA | peroxisome | - | Hsd17b4 or Ehhadh | -
acetyl-CoA C-acyltransferase (n-6,C20:4) | CoA + 3-oxo-(5Z,8Z,11Z,14Z)-eicosatetraenoyl-CoA -> acetyl-coa + (3Z,6Z,9Z,12Z)-octadecatetraenoyl-CoA | peroxisome | - | LOC100754813 or LOC100753943 | -
Dodecenoyl-CoA isomerase (n-3,C18:4) | (2Z,6Z,9Z,12Z)-octadecatetraenoyl-CoA <-> (3Z,6Z,9Z,12Z)-octadecatetraenoyl-CoA | peroxisome | - | Eci2 or Ehhadh | -
Isomerization (C18:4), Peroxisomal | (3Z,6Z,9Z,12Z)-octadecatetraenoyl-CoA -> (2Z,6Z,9Z,12Z)-octadecatetraenoyl-CoA | peroxisome | - | Ehhadh or Eci2 | -
peroxisomal acyl-CoA thioesterase (C20:4) | h2o + c20:4-coa -> H+ + CoA + arachidonic acid | peroxisome | - | Them5 or LOC100773433 | -
fatty-acid--CoA ligase (n-C20:4) | CoA + atp c10h12n5o13p3 + arachidonic acid -> diphosphate + amp c10h12n5o7p + c20:4-coa | peroxisome | - | Acsl1 or Acsl5 or Acsl6 | -
Acyl Coenzyme A Oxidase | o2 + c20:4-coa -> hydrogen peroxide + 2-trans-cis,cis,cis,cis-4,8,11,14-eicosapentaenoyl coenzyme a | peroxisome | - | Acox3 or Acox1 | -
2,4-Dienoyl Coenzyme A Reductase (NADPH) | H+ + NADPH + 2-trans-cis,cis,cis,cis-4,8,11,14-eicosapentaenoyl coenzyme a <-> NADP+ + trans-3-cis-8,11,14-eicosatetraenoyl coenzyme a | peroxisome | - | Decr2 | -
Dodecenoyl Coenzyme A Isomerase | (2E,8Z,11Z,14Z)-icosatetraenoyl-CoA(4-) <-> trans-3-cis-8,11,14-eicosatetraenoyl coenzyme a | peroxisome | - | Eci2 or Ehhadh | -
arachidonoyl-CoA:L-carnitine O-arachidonoyltransferase | c20:4-coa + l-carnitine -> CoA + c20:4 carnitine | peroxisome | - | Cpt1a and Cpt2 | -
Acetyl Coenzyme A C-Acyltransferase | CoA + 3-oxo-cis-15-tetracosaenoyl-coa -> acetyl-coa + Docosenoyl-CoA | peroxisome | - | LOC100754813 | -
acyl-CoA oxidase (n-9,C22:1) | o2 + Docosenoyl-CoA -> hydrogen peroxide + trans,cis-2,13-docosadienoyl-coa | peroxisome | - | Acox1 | -
3-hydroxyacyl-CoA dehydratase (n-9,C22:1) | h2o + trans,cis-2,13-docosadienoyl-coa <-> 3(s)-hydroxy-13cis-docosenoyl-coa | peroxisome | - | Hsd17b4 or Ehhadh | -
3-hydroxyacyl-CoA dehydrogenase (n-9,C22:1) | NAD+ + 3(s)-hydroxy-13cis-docosenoyl-coa -> H+ + NADH + 3-oxo-13cis-docosenoyl-coa | peroxisome | - | Hsd17b4 or Ehhadh | -
acetyl-CoA C-acyltransferase (n-9,C22:1) | CoA + 3-oxo-13cis-docosenoyl-coa -> acetyl-coa + cis-13-eicosenoyl-coa | peroxisome | - | LOC100754813 or LOC100753943 | -
acyl-CoA oxidase (n-9,C20:1) | o2 + cis-13-eicosenoyl-coa -> hydrogen peroxide + trans,cis-2,11-eicosadienoyl-coa | peroxisome | - | Acox1 | -
3-hydroxyacyl-CoA dehydratase (n-9,C20:1) | h2o + trans,cis-2,11-eicosadienoyl-coa <-> 3(s)-hydroxy-11-cis-eicosenoyl-coa | peroxisome | - | Hsd17b4 or Ehhadh | -
3-hydroxyacyl-CoA dehydrogenase (n-9,C20:1) | NAD+ + 3(s)-hydroxy-11-cis-eicosenoyl-coa -> H+ + NADH + (11Z)-3-oxoicosa-11-enoyl-CoA | peroxisome | - | Hsd17b4 or Ehhadh | -
acetyl-CoA C-acyltransferase (n-9,C20:1) | CoA + (11Z)-3-oxoicosa-11-enoyl-CoA -> acetyl-coa + 9-octadecenoyl coenzyme a | peroxisome | - | LOC100754813 or LOC100753943 | -
peroxisomal acyl-CoA thioesterase (C18:1) | h2o + 9-octadecenoyl coenzyme a -> H+ + CoA + octadecenoate (n-c18:1); cis-9-octadecenoate | peroxisome | - | Them5 or LOC100773433 | -
fatty-acid--CoA ligase (n-C18:1) | CoA + atp c10h12n5o13p3 + octadecenoate (n-c18:1); cis-9-octadecenoate -> diphosphate + amp c10h12n5o7p + 9-octadecenoyl coenzyme a | peroxisome | - | Acsl1 or Acsl3 or Acsl4 or Acsl5 or Acsl6 or Acsbg1 or Acsbg2 or LOC100773414 | -
Acetyl Coenzyme A C-Acyltransferase | CoA + (11Z)-3-oxoicosa-11-enoyl-CoA -> acetyl-coa + octadecenoyl-coa (n-c18:1coa) | peroxisome | - | LOC100754813 | -
Acyl Coenzyme A Oxidase | o2 + octadecenoyl-coa (n-c18:1coa) -> hydrogen peroxide + (2E,9Z)-octadecadienoyl-CoA(4-) | peroxisome | - | Acox3 or Acox1 | -
3-hydroxyacyl-CoA dehydratase (n-9,C18:1) | h2o + (2E,9Z)-octadecadienoyl-CoA(4-) <-> (S)-3-hyroxy-(9Z)-octadecenoyl-CoA | peroxisome | - | Hsd17b4 or Ehhadh | -
3-hydroxyacyl-CoA dehydrogenase (n-9,C18:1) | NAD+ + (S)-3-hyroxy-(9Z)-octadecenoyl-CoA -> H+ + NADH + 3-oxo-(9Z)-octadecenoyl-CoA | peroxisome | - | Hsd17b4 or Ehhadh | -
acetyl-CoA C-acyltransferase (n-9,C18:1) | CoA + 3-oxo-(9Z)-octadecenoyl-CoA -> acetyl-coa + 7z-hexadecenoyl coenzyme a | peroxisome | - | LOC100754813 | -
acyl-CoA oxidase (n-7,C16:1) | o2 + 7z-hexadecenoyl coenzyme a -> hydrogen peroxide + trans,cis-hexadeca-2,7-dienoyl coenzyme a | peroxisome | - | Acox1 | -
3-hydroxyacyl-CoA dehydratase (n-7,C16:1) | h2o + trans,cis-hexadeca-2,7-dienoyl coenzyme a <-> (s)-3-hydroxy-7-hexadecenoyl coenzyme a | peroxisome | - | Hsd17b4 or Ehhadh | -
3-hydroxyacyl-CoA dehydrogenase (n-7,C16:1) | NAD+ + (s)-3-hydroxy-7-hexadecenoyl coenzyme a -> H+ + NADH + (7Z)-3-oxohexadecenoyl-CoA(4-) | peroxisome | - | Hsd17b4 or Ehhadh | -
acetyl-CoA C-acyltransferase (n-7,C16:1) | CoA + (7Z)-3-oxohexadecenoyl-CoA(4-) -> acetyl-coa + (5Z)-tetradecenoyl-CoA(4-) | peroxisome | - | LOC100754813 | -
acyl-CoA oxidase (n-5,C14:1) | o2 + (5Z)-tetradecenoyl-CoA(4-) -> hydrogen peroxide + trans,cis-myristo-2,5-dienoyl coenzyme a | peroxisome | - | Acox1 | -
3-hydroxyacyl-CoA dehydratase (n-5,C14:1) | h2o + trans,cis-myristo-2,5-dienoyl coenzyme a <-> (3S,5Z)-3-hydroxytetradec-5-enoyl-CoA(4-) | peroxisome | - | Hsd17b4 or Ehhadh | -
3-hydroxyacyl-CoA dehydrogenase (n-5,C14:1) | NAD+ + (3S,5Z)-3-hydroxytetradec-5-enoyl-CoA(4-) -> H+ + NADH + 3-oxomyrist-5-enoyl coenzyme a | peroxisome | - | Hsd17b4 or Ehhadh | -
acetyl-CoA C-acyltransferase (n-5,C14:1) | CoA + 3-oxomyrist-5-enoyl coenzyme a -> acetyl-coa + 3Z-dodecenoyl-CoA | peroxisome | - | LOC100754813 | -
Dodecenoyl-CoA isomerase (n-3,C12:1) | trans-dodec-2-enoyl-coa <-> 3Z-dodecenoyl-CoA | peroxisome | - | Eci2 or Ehhadh | -
Isomerization (C12:1), Peroxisomal | 3Z-dodecenoyl-CoA -> trans-dodec-2-enoyl-coa | peroxisome | - | Ehhadh or Eci2 | -
3-hydroxyacyl-CoA dehydratase (n-C12:0) | h2o + trans-dodec-2-enoyl-coa <-> (s)-3-hydroxydodecanoyl-coa | peroxisome | - | Ehhadh | -
3-hydroxyacyl-CoA dehydrogenase (n-C12:0) | NAD+ + (s)-3-hydroxydodecanoyl-coa -> H+ + NADH + 3-oxododecanoyl-coa | peroxisome | - | Hsd17b4 or Ehhadh | -
acetyl-CoA C-acyltransferase (n-C12:0) | CoA + 3-oxododecanoyl-coa -> acetyl-coa + decanoyl-coa (n-c10:0coa) | peroxisome | 2.3.1.9 | LOC100754813 or LOC100753943 | -
peroxisomal acyl-CoA thioesterase (C10:0) | h2o + decanoyl-coa (n-c10:0coa) -> H+ + CoA + decanoate (n-c10:0) | peroxisome | - | Them5 or LOC100773433 | -
Fatty acid CoA ligase decanoate peroxisomal | CoA + atp c10h12n5o13p3 + decanoate (n-c10:0) <-> diphosphate + amp c10h12n5o7p + decanoyl-coa (n-c10:0coa) | peroxisome | 6.2.1.3 | Mecr | -
acyl-CoA oxidase (n-C10:0) | o2 + decanoyl-coa (n-c10:0coa) -> hydrogen peroxide + trans-dec-2-enoyl-coa | peroxisome | - | Acox3 or Acox1 | -
Dodecenoyl-CoA isomerase (n-6,C10:1) | trans-dec-2-enoyl-coa <-> trans-3-decenoyl-CoA | peroxisome | - | Eci2 or Ehhadh | -
2,4 Dienoyl-CoA reductase (n-6,C10:1) | H+ + NADPH + 2-trans-4-cis-decadienoyl-coa <-> NADP+ + trans-3-decenoyl-CoA | peroxisome | - | Decr2 or Pecr | -
3-hydroxyacyl-CoA dehydratase (n-C10:0) | h2o + trans-dec-2-enoyl-coa <-> (s)-3-hydroxydecanoyl-coa | peroxisome | - | Ehhadh | -
(S)-Hydroxydecanoyl-CoA:NAD+ oxidoreductase Fatty acid elongation in mitochondria / Fatty acid metabolism EC:1.1.1.211 EC:1.1.1.35 | NAD+ + (s)-3-hydroxydecanoyl-coa -> H+ + NADH + 3-oxodecanoyl-coa | peroxisome | - | Ehhadh | -
acetyl-CoA C-acyltransferase (n-C10:0) | CoA + 3-oxodecanoyl-coa -> acetyl-coa + octanoyl-coa (n-c8:0coa) | peroxisome | 2.3.1.16, 2.3.1.9 | LOC100754813 or LOC100753943 | -
acyl-CoA oxidase (n-C8:0) | o2 + octanoyl-coa (n-c8:0coa) -> hydrogen peroxide + (2e)-octenoyl coenzyme a | peroxisome | - | Acox1 | -
3-hydroxyacyl-CoA dehydratase (n-C8:0) | h2o + (2e)-octenoyl coenzyme a <-> (s)-3-hydroxyoctanoyl-coa | peroxisome | - | Hsd17b4 or Ehhadh | -
3-hydroxyacyl-CoA dehydrogenase (n-C8:0) | NAD+ + (s)-3-hydroxyoctanoyl-coa -> H+ + NADH + 3-oxo-octanoyl coenzyme a | peroxisome | - | Hsd17b4 or Ehhadh | -
acetyl-CoA C-acyltransferase (n-C8:0) | CoA + 3-oxo-octanoyl coenzyme a -> acetyl-coa + hexanoyl-coa (n-c6:0coa) | peroxisome | - | LOC100754813 or LOC100753943 | -
acyl-CoA oxidase (n-C6:0) | o2 + hexanoyl-coa (n-c6:0coa) -> hydrogen peroxide + trans-hex-2-enoyl-coa | peroxisome | - | Acox1 | -
peroxisomal acyl-CoA thioesterase (C8:0) | h2o + octanoyl-coa (n-c8:0coa) -> H+ + CoA + octanoate (n-c8:0) | peroxisome | - | LOC100761464 or Acot7 or LOC100773433 or LOC100773723 | -
fatty-acid--CoA ligase (n-C8:0) | CoA + atp c10h12n5o13p3 + octanoate (n-c8:0) -> diphosphate + amp c10h12n5o7p + octanoyl-coa (n-c8:0coa) | peroxisome | - | LOC100767739 or LOC100767354 or Acsm3 or Acsf2 | -
Octanoyl-CoA:L-carnitine O-octanoyltransferase EC:2.3.1.137 | l-carnitine + octanoyl-coa (n-c8:0coa) -> CoA + octanoyl carnitine | peroxisome | - | Crot or Crat | -
Enoyl Coenzyme A Hydratase | h2o + (2E,9Z)-octadecadienoyl-CoA(4-) -> (s)-3-hydroxy-11-cis-octadecenoyl coenzyme a | peroxisome | - | Ehhadh | -
3-Hydroxyacyl Coenzyme A Dehydrogenase | NAD+ + (s)-3-hydroxy-11-cis-octadecenoyl coenzyme a -> H+ + NADH + (11Z)-3-oxooctadecenoyl-CoA | peroxisome | - | Hsd17b4 or Ehhadh | -
Acetyl Coenzyme A C-Acyltransferase | CoA + (11Z)-3-oxooctadecenoyl-CoA -> acetyl-coa + hexadec-2-enoyl-CoA | peroxisome | - | LOC100754813 | -
peroxisomal acyl-CoA thioesterase (C16:1) | h2o + hexadec-2-enoyl-CoA -> H+ + CoA + hexadecenoate (n-c16:1) (n-7) | peroxisome | - | Them5 or LOC100773433 | -
fatty-acid--CoA ligase (n-C16:1) | CoA + atp c10h12n5o13p3 + hexadecenoate (n-c16:1) (n-7) -> diphosphate + amp c10h12n5o7p + hexadec-2-enoyl-CoA | peroxisome | - | Acsl1 or Acsl3 or Acsbg1 or Acsl4 or Acsl6 or LOC100772169 or Acsbg2 or Acsl5 or LOC100773414 or Slc27a3 | -
RE2913X | FAD + hexadec-2-enoyl-CoA <-> FADH2 + trans,cis-hexadeca-2,9-dienoyl coenzyme a | peroxisome | - | Acox1 or Acox3 | -
Enoyl Coenzyme A Hydratase | h2o + trans,cis-hexadeca-2,9-dienoyl coenzyme a <-> (S)-3-hydroxy-(9Z)-hexadecenoyl-CoA | peroxisome | - | Ehhadh | -
3-Hydroxyacyl Coenzyme A Dehydrogenase | NAD+ + (S)-3-hydroxy-(9Z)-hexadecenoyl-CoA <-> H+ + NADH + 3-ketopalmitoleoyl-CoA | peroxisome | - | Hsd17b4 or Ehhadh | -
Acetyl Coenzyme A C-Acyltransferase | CoA + 3-oxo-13cis-docosenoyl-coa -> acetyl-coa + 11z-eicosenoyl coenzyme a | peroxisome | - | LOC100754813 | -
Acyl Coenzyme A Oxidase | o2 + 11z-eicosenoyl coenzyme a -> hydrogen peroxide + trans,cis-2,11-eicosadienoyl-coa | peroxisome | - | Acox3 or Acox1 | -
3-hydroxyacyl-CoA dehydrogenase (n-C26:0) | NAD+ -> H+ + NADH | peroxisome | - | Hsd17b4 or Ehhadh | -
Acetate--CoA ligase | atp c10h12n5o13p3 + 2 H+ + acetate -> diphosphate + 5-acetylphosphoadenosine | cytosol | - | Aacs or Acss2 | -
acetyl CoA synthase | CoA + 5-acetylphosphoadenosine -> amp c10h12n5o7p + 2 H+ + acetyl-coa | cytosol | - | Aacs or Acss2 | -
acetyl-CoA carboxylase | atp c10h12n5o13p3 + acetyl-coa + bicarbonate -> H+ + phosphate + adp c10h12n5o10p2 + malonyl coa c24h33n7o19p3s | cytosol | 6.4.1.2 | Acaca and Acacb | -
fatty-acyl-CoA elongation (n-C20:4CoA) | 3 H+ + 2 NADPH + c20:4-coa + malonyl coa c24h33n7o19p3s -> h2o + co2 + 2 NADP+ + CoA + adrenyl coenzyme a | cytosol | - | (Elovl1 or Elovl2 or Elovl4 or Elovl5) and (Hacd1 or Hacd2 or Hacd3 or Hacd4) and Hsd17b12 and Tecr | -
carnitine O-palmitoyltransferase | adrenyl coenzyme a + l-carnitine <-> CoA + Docosa-4,7,10,13,16-pentaenoyl carnitine | cytosol | - | Cpt1c or Cpt1b or Cpt1a | -
transport into the mitochondria (carnitine) | Docosa-4,7,10,13,16-pentaenoyl carnitine [cytosol] -> Docosa-4,7,10,13,16-pentaenoyl carnitine [mitochondrion] | several | - | Slc25a20 | -
carnitine transferase | CoA + Docosa-4,7,10,13,16-pentaenoyl carnitine -> l-carnitine + adrenyl coenzyme a | mitochondrion | - | Cpt2 | -
acyl-CoA dehydrogenase (n-6,C22:4) | FAD + adrenyl coenzyme a -> FADH2 + 2e,7z,10z,13z,16z-docosapentaenoyl-coa | mitochondrion | - | Acadvl | -
3-hydroxyacyl-CoA dehydratase (n-6,C22:4) | h2o + 2e,7z,10z,13z,16z-docosapentaenoyl-coa <-> 3(s)-hydroxy-cis-15-tetracosaenoyl-coa | mitochondrion | - | Hadha | -
3-hydroxyacyl-CoA dehydrogenase (n-6,C22:4) | NAD+ + 3(s)-hydroxy-cis-15-tetracosaenoyl-coa -> H+ + NADH + 3-oxo-cis-15-tetracosaenoyl-coa | mitochondrion | - | Hadha | -
acetyl-CoA C-acyltransferase (n-6,C22:4) | CoA + 3-oxo-cis-15-tetracosaenoyl-coa -> acetyl-coa + c20:4-coa | mitochondrion | - | Acaa2 or Hadhb | -
acyl-CoA dehydrogenase (n-6,C20:4) | FAD + c20:4-coa -> FADH2 + 2-trans-cis,cis,cis,cis-4,8,11,14-eicosapentaenoyl-coa | mitochondrion | - | Acadvl | -
3-hydroxyacyl-CoA dehydratase (n-6,C20:4) | h2o + 2-trans-cis,cis,cis,cis-4,8,11,14-eicosapentaenoyl-coa <-> (S)-3-hyroxy-(5Z,8Z,11Z,14Z)-eicosatetraenoyl-CoA | mitochondrion | - | Hadha | -
3-hydroxyacyl-CoA dehydrogenase (n-6,C20:4) | NAD+ + (S)-3-hyroxy-(5Z,8Z,11Z,14Z)-eicosatetraenoyl-CoA -> H+ + NADH + 3-oxo-(5Z,8Z,11Z,14Z)-eicosatetraenoyl-CoA | mitochondrion | - | Hadha | -
acetyl-CoA C-acyltransferase (n-6,C20:4) | CoA + 3-oxo-(5Z,8Z,11Z,14Z)-eicosatetraenoyl-CoA -> acetyl-coa + (3Z,6Z,9Z,12Z)-octadecatetraenoyl-CoA | mitochondrion | - | Acaa2 or Hadhb | -
Dodecenoyl-CoA isomerase (n-3,C18:4) | (2Z,6Z,9Z,12Z)-octadecatetraenoyl-CoA <-> (3Z,6Z,9Z,12Z)-octadecatetraenoyl-CoA | mitochondrion | - | Eci2 or Eci1 | -
Beta oxidation of long chain fatty acid | h2o + CoA + NAD+ + (3Z,6Z,9Z,12Z)-octadecatetraenoyl-CoA -> acetyl-coa + H+ + NADH + 4z,7z,10z-hexadecatrienoyl coenzyme a | mitochondrion | - | (Acadl or Acadvl) and Hadha and Hadhb | -
Beta Oxidation of Long Chain Fatty Acid | 9 h2o + 9 CoA + 9 NAD+ + 5 FAD + c20:4-coa -> 10 acetyl-coa + 9 H+ + 9 NADH + 5 FADH2 | mitochondrion | - | Acads or Acads or Acadm or Acadm | -
Beta oxidation of long chain fatty acid | h2o + CoA + NAD+ + FAD + c20:4-coa -> acetyl-coa + H+ + NADH + FADH2 + (3Z,6Z,9Z,12Z)-octadecatetraenoyl-CoA | mitochondrion | - | (Acadvl or Acadl) and Hadha and Hadhb | -
Acyl Coenzyme A Oxidase | o2 + c20:4-coa -> hydrogen peroxide + 2-trans-cis,cis,cis,cis-4,8,11,14-eicosapentaenoyl coenzyme a | mitochondrion | - | Acox1 | -
2, 4-Dienoyl Coenzyme A Reductase (NADPH) | H+ + NADPH + 2-trans-cis,cis,cis,cis-4,8,11,14-eicosapentaenoyl coenzyme a -> NADP+ + trans-3-cis-8,11,14-eicosatetraenoyl coenzyme a | mitochondrion | - | Decr1 or Decr2 | -
Dodecenoyl Coenzyme A Isomerase | trans-3-cis-8,11,14-eicosatetraenoyl coenzyme a -> (2E,8Z,11Z,14Z)-icosatetraenoyl-CoA(4-) | mitochondrion | - | Ech1 or Eci1 or Eci2 | -
3-hydroxyacyl-CoA dehydratase (n-6,C20:3) | h2o + (2E,8Z,11Z,14Z)-icosatetraenoyl-CoA(4-) <-> 3(s)-hydroxy-dihomo-gama-linolenoyl coenzyme a | mitochondrion | - | Hadha | -
3-hydroxyacyl-CoA dehydrogenase (n-6,C20:3) | NAD+ + 3(s)-hydroxy-dihomo-gama-linolenoyl coenzyme a -> H+ + NADH + 3-oxo-dihomo-gama-linolenoyl-coa | mitochondrion | - | Hadha | -
acetyl-CoA C-acyltransferase (n-6,C20:3) | CoA + 3-oxo-dihomo-gama-linolenoyl-coa -> acetyl-coa + gamma-linolenoyl-coa | mitochondrion | - | Acaa2 or Hadhb | -
acyl-CoA dehydrogenase (n-6,C18:3) | FAD + gamma-linolenoyl-coa -> FADH2 + (2Z,6Z,9Z,12Z)-octadecatetraenoyl-CoA | mitochondrion | - | Acadl or Acadvl or Acad9 | -
3-hydroxyacyl-CoA dehydratase (n-6,C18:3) | h2o + (2Z,6Z,9Z,12Z)-octadecatetraenoyl-CoA <-> (S)-3-hydroxy-(6Z,9Z,12Z,15Z)-ocatadecatetraenoyl-CoA | mitochondrion | - | Hadha | -
3-hydroxyacyl-CoA dehydratase (n-3,C18:4) | h2o + (2Z,6Z,9Z,12Z,15Z)-octadecapentenoyl-CoA <-> (S)-3-hydroxy-(6Z,9Z,12Z,15Z)-ocatadecatetraenoyl-CoA | mitochondrion | - | Hadha | -
3-hydroxyacyl-CoA dehydrogenase (n-6,C18:3) | NAD+ + (S)-3-hydroxy-(6Z,9Z,12Z,15Z)-ocatadecatetraenoyl-CoA -> H+ + NADH + 3-oxo-(6Z,9Z,12Z,15Z)-ocatadecatetraenoyl-CoA | mitochondrion | - | Hadha | -
Fatty Acid Beta Oxidation (C18:4->C16:3), Mitochondrial | h2o + CoA + NAD+ + (2Z,6Z,9Z,12Z)-octadecatetraenoyl-CoA -> acetyl-coa + H+ + NADH + 4,7,10-hexadecatrienoyl coenzyme a | mitochondrion | - | Hadha and Hadhb | -
Fatty Acid Beta Oxidation (C16:3->C16:4), Mitochondrial | FAD + 4,7,10-hexadecatrienoyl coenzyme a -> FADH2 + (2Z,4Z,7Z,10Z)-hexadecatetraenoyl-CoA | mitochondrion | - | Acadvl or Acadl | -
Beta oxidation of long chain fatty acid | h2o + CoA + NAD+ + FAD + gamma-linolenoyl-coa -> acetyl-coa + H+ + NADH + FADH2 + 4z,7z,10z-hexadecatrienoyl coenzyme a | mitochondrion | - | (Acadl or Acadvl) and Hadha and Hadhb | -
Beta Oxidation of Fatty Acid | 5 h2o + 5 CoA + 5 NAD+ + 2 o2 + gamma-linolenoyl-coa -> 5 acetyl-coa + 5 H+ + 5 NADH + 2 hydrogen peroxide + octanoyl-coa (n-c8:0coa) | mitochondrion | - | Acadm or Acads | -
Fatty Acid Beta Oxidation (C18:3->C16:3), Mitochondrial | h2o + CoA + NAD+ + FAD + gamma-linolenoyl-coa -> acetyl-coa + H+ + NADH + FADH2 + 4,7,10-hexadecatrienoyl coenzyme a | mitochondrion | - | (Acadl or Acadvl) and Hadha and Hadhb | -
Medium-Chain Acyl Coenzyme A Dehydrogenase | FAD + gamma-linolenoyl-coa -> FADH2 + 2e,6z,9z,12z-octadecatetraenoyl coenzyme a | mitochondrion | - | Acadvl or Acadl or Acadm or Acad9 | -
Enoyl Coenzyme A Hydratase | h2o + 2e,6z,9z,12z-octadecatetraenoyl coenzyme a -> (S)-3-hydroxy-(6Z,9Z,12Z,15Z)-ocatadecatetraenoyl-CoA | mitochondrion | - | Hadha or Echs1 | -
Dodecenoyl-CoA isomerase (n-3,C22:5) | 2e,7z,10z,13z,16z-docosapentaenoyl-coa <-> (3Z,7Z,10Z,13Z,16Z)-docosapentaenoyl-CoA | mitochondrion | - | Eci2 or Eci1 | -
2,4 Dienoyl-CoA reductase (n-3,C22:5) | H+ + NADPH + (2Z,4Z,7Z,10Z,13Z,16Z)-docosahexaenoyl-CoA <-> NADP+ + (3Z,7Z,10Z,13Z,16Z)-docosapentaenoyl-CoA | mitochondrion | - | Decr1 | -
Beta oxidation of long chain fatty acid | h2o + CoA + NAD+ + FAD + adrenyl coenzyme a -> acetyl-coa + H+ + NADH + FADH2 + c20:4-coa | mitochondrion | - | Acadvl and Hadha and Hadhb | -
Enoyl Coenzyme A Hydratase | 10 h2o + 10 CoA + 10 NAD+ + 6 FAD + adrenyl coenzyme a -> 11 acetyl-coa + 10 H+ + 10 NADH + 6 FADH2 | mitochondrion | - | Hsd17b10 or Acadvl or Acadl or Acadm or Echs1 or Hadhb or Acaa2 or Acad9 | -
carnitine transferase | CoA + Docosa-4,7,10,13,16-pentaenoyl carnitine -> l-carnitine + docosa-4,7,10,13,16-pentaenoyl coenzyme a | mitochondrion | - | Cpt2 | -
acyl-CoA dehydrogenase (n-3,C22:5) | FAD + docosa-4,7,10,13,16-pentaenoyl coenzyme a -> FADH2 + (2Z,4Z,7Z,10Z,13Z,16Z)-docosahexaenoyl-CoA | mitochondrion | - | Acadvl | -
Beta oxidation of long chain fatty acid | h2o + CoA + NAD+ + NADPH + FAD + docosa-4,7,10,13,16-pentaenoyl coenzyme a -> acetyl-coa + NADH + NADP+ + FADH2 + c20:4-coa | mitochondrion | - | Acadvl and Hadha and Hadhb and Decr1 and (Eci1 or LOC100773350 or Eci2) | -
Beta Oxidation of Fatty Acid | 2 h2o + 2 CoA + 2 NAD+ + docosa-4,7,10,13,16-pentaenoyl coenzyme a -> 2 acetyl-coa + 2 H+ + 2 NADH + gamma-linolenoyl-coa | mitochondrion | - | Acadm or Acads | -
Beta Oxidation of Long Chain Fatty Acid | h2o + CoA + NAD+ + o2 + docosa-4,7,10,13,16-pentaenoyl coenzyme a -> acetyl-coa + H+ + NADH + hydrogen peroxide + timnodonyl coenzyme a | mitochondrion | - | Acads or Acadm | -
acyl-CoA dehydrogenase (n-3,C20:5) | FAD + timnodonyl coenzyme a -> FADH2 + (2Z,5Z,8Z,11Z,14Z,17Z)-eicosahexaenoyl-CoA | mitochondrion | - | Acadvl | -
3-hydroxyacyl-CoA dehydratase (n-3,C20:5) | h2o + (2Z,5Z,8Z,11Z,14Z,17Z)-eicosahexaenoyl-CoA <-> (S)-3-hyroxy-(5Z,8Z,11Z,14Z,17Z)-eicosapentaenoyl-CoA | mitochondrion | - | Hadha | -
3-hydroxyacyl-CoA dehydrogenase (n-3,C20:5) | NAD+ + (S)-3-hyroxy-(5Z,8Z,11Z,14Z,17Z)-eicosapentaenoyl-CoA -> H+ + NADH + 3-oxo-(5Z,8Z,11Z,14Z,17Z)-eicosapentaenoyl-CoA | mitochondrion | - | Hadha | -
acetyl-CoA C-acyltransferase (n-3,C20:5) | CoA + 3-oxo-(5Z,8Z,11Z,14Z,17Z)-eicosapentaenoyl-CoA -> acetyl-coa + (3z,6z,9z,12z,15z)-octadecapentaenoyl-coa (c18:5 fatty acyl-coa, derived from c20:5) | mitochondrion | - | Acaa2 or Hadhb | -
Dodecenoyl-CoA isomerase (n-3,C18:5) | (2Z,6Z,9Z,12Z,15Z)-octadecapentenoyl-CoA <-> (3z,6z,9z,12z,15z)-octadecapentaenoyl-coa (c18:5 fatty acyl-coa, derived from c20:5) | mitochondrion | - | Eci2 or Eci1 | -
Beta Oxidation of Fatty Acid | h2o + CoA + NAD+ + timnodonyl coenzyme a -> acetyl-coa + H+ + NADH + stearidonyl coenzyme a | mitochondrion | - | Acadm or Acads | -
acyl-CoA dehydrogenase (n-3,C18:4) | FAD + stearidonyl coenzyme a -> FADH2 + (2Z,6Z,9Z,12Z,15Z)-octadecapentenoyl-CoA | mitochondrion | - | Acadl or Acadvl or Acad9 | -
Fatty Acid Beta Oxidation (C18:4->C16:4), Mitochondrial | h2o + CoA + NAD+ + FAD + stearidonyl coenzyme a -> acetyl-coa + H+ + NADH + FADH2 + (4Z,7Z,10Z,13Z)-hexadecatetraenoyl-CoA | mitochondrion | - | (Acadl or Acadvl) and Hadha and Hadhb | -
Beta Oxidation of Fatty Acid | 5 h2o + 5 CoA + 5 NAD+ + FAD + stearidonyl coenzyme a -> 5 acetyl-coa + 5 H+ + 5 NADH + FADH2 + octanoyl-coa (n-c8:0coa) | mitochondrion | - | Acadm or Acads | -
Enoyl Coenzyme A Hydratase | 8 h2o + 8 CoA + 8 NAD+ + 4 FAD + stearidonyl coenzyme a -> 9 acetyl-coa + 8 H+ + 8 NADH + 4 FADH2 | mitochondrion | - | Hsd17b10 or Acadvl or Acadl or Acadm or Echs1 or Hadhb or Acaa2 or Acad9 | -
Enoyl Coenzyme A Hydratase | 9 h2o + 9 CoA + 9 NAD+ + 4 FAD + timnodonyl coenzyme a -> 10 acetyl-coa + 9 H+ + 9 NADH + 4 FADH2 | mitochondrion | - | Hsd17b10 or Acadvl or Acadl or Acadm or Echs1 or Hadhb or Acaa2 or Acad9 | -
Fatty Acid Beta Oxidation (C22:5->C22:6), Mitochondrial | FAD + docosa-4,7,10,13,16-pentaenoyl coenzyme a -> FADH2 + 2,4,7,10,13,16-docosahexenoyl coenzyme a | mitochondrion | - | Acadvl | -
Fatty Acid Beta Oxidation (C22:6->C22:5), Mitochondrial | H+ + NADPH + 2,4,7,10,13,16-docosahexenoyl coenzyme a -> NADP+ + 3,7,10,13,16-docosapentenoyl coenzyme a | mitochondrion | - | Decr1 | -
Isomerization (C22:5), Mitochondrial | 3,7,10,13,16-docosapentenoyl coenzyme a -> 2,7,10,13,16-docosapentenoyl coenzyme a | mitochondrion | - | Eci1 | -
Fatty Acid Beta Oxidation (C22:5->C20:4), Mitochondrial | h2o + CoA + NAD+ + 2,7,10,13,16-docosapentenoyl coenzyme a -> acetyl-coa + H+ + NADH + 5,8,11,14-eicosatetraenoyl coenzyme a | mitochondrion | - | Hadha and Hadhb | -
Fatty Acid Beta Oxidation (C20:4->C18:4), Mitochondrial | h2o + CoA + NAD+ + FAD + 5,8,11,14-eicosatetraenoyl coenzyme a -> acetyl-coa + H+ + NADH + FADH2 + (3Z,6Z,9Z,12Z)-octadecatetraenoyl-CoA | mitochondrion | - | (Acadvl or Acadl) and Hadha and Hadhb | -
Enoyl Coenzyme A Hydratase | 10 h2o + 10 CoA + 10 NAD+ + 5 FAD + docosa-4,7,10,13,16-pentaenoyl coenzyme a -> 11 acetyl-coa + 10 H+ + 10 NADH + 5 FADH2 | mitochondrion | - | Hsd17b10 or Acadvl or Acadl or Acadm or Echs1 or Hadhb or Acaa2 or Acad9 | -
carnitine O-palmitoyltransferase | docosa-4,7,10,13,16-pentaenoyl coenzyme a + l-carnitine <-> CoA + Docosa-4,7,10,13,16-pentaenoyl carnitine | cytosol | - | Cpt1c or Cpt1b or Cpt1a | -
acyl-CoA thioesterase (C22:4) | h2o + adrenyl coenzyme a -> H+ + CoA + adrenic acid | cytosol | - | Acot7 or Acot11 or Acot13 or LOC100773433 | -
fatty-acid--CoA ligase | atp c10h12n5o13p3 + CoA + adrenic acid -> amp c10h12n5o7p + diphosphate + adrenyl coenzyme a | cytosol | - | Acsl1 or Acsl3 or Slc27a2 or Slc27a2 or Acsl4 or Acsl6 or LOC100772169 or Acsbg2 or Acsl5 or LOC100773414 | -
Very-Long-Chain 3-Oxoacyl Coenzyme A Synthase | H+ + adrenyl coenzyme a + malonyl coa c24h33n7o19p3s -> co2 + CoA + 3-oxo-tetracosa-9,12,15,18-all-cis-tetraenoyl-coa | cytosol | - | Elovl5 or Elovl1 or Elovl4 or Elovl3 or Elovl7 or LOC100763438 or Elovl2 | -
RE3154 | H+ + NADPH + 3-oxo-tetracosa-9,12,15,18-all-cis-tetraenoyl-coa <-> NADP+ + 3(s)-hydroxy-tetracosa-12,15,18,21-all-cis-tetraenoyl-coa | cytosol | - | - | -
RE3175 | H+ + NADPH + 3-oxo-tetracosa-12,15,18,21-all-cis-tetraenoyl-coa <-> NADP+ + 3(s)-hydroxy-tetracosa-12,15,18,21-all-cis-tetraenoyl-coa | cytosol | - | - | -
RE3176 | 3(s)-hydroxy-tetracosa-12,15,18,21-all-cis-tetraenoyl-coa <-> h2o + trans,cis,cis,cis,cis-2,12,15,18,21-tetracosapentaenoyl-coa | cytosol | - | - | -
RE3173 | H+ + NADPH + trans,cis,cis,cis,cis-2,12,15,18,21-tetracosapentaenoyl-coa <-> NADP+ + all-cis-12,15,18,21-tetracosatetraenoyl-coa | cytosol | - | - | -
Long-Chain-Fatty-Acid Coenzyme A Ligase | atp c10h12n5o13p3 + CoA + 12z,15z,18z,21z-tetracosatetraenoic acid <-> amp c10h12n5o7p + diphosphate + all-cis-12,15,18,21-tetracosatetraenoyl-coa | cytosol | - | Acsl4 or Acsbg1 or Acsl3 or Acsbg2 or Slc27a2 or Acsl1 or Acsl6 or Acsl5 | -
Palmitoyl Coenzyme A Hydrolase | h2o + all-cis-12,15,18,21-tetracosatetraenoyl-coa -> H+ + CoA + 12z,15z,18z,21z-tetracosatetraenoic acid | cytosol | - | LOC100753222 or LOC100753824 or Acot7 or Baat or LOC100756541 or Them5 or Them4 or LOC100772859 or LOC100773433 or LOC118238884 | -
Carnitine O-Palmitoyltransferase | l-carnitine + all-cis-12,15,18,21-tetracosatetraenoyl-coa <-> CoA + 12z,15z,18z,21z-tetracosatetraenoylcarnitine | cytosol | - | Cpt1a or Cpt1c or Cpt1b | -
fatty acid biosynthesis (n-C10:0ACP) | 3 H+ + 2 NADPH + octanoyl-acp + malonyl coa c24h33n7o19p3s -> h2o + co2 + 2 NADP+ + CoA + decanoyl-acp | cytosol | - | Fasn | -
3-oxoacyl-[acyl-carrier-protein] synthase (n-C12:0) | H+ + malonyl-[acyl-carrier protein] + decanoyl-acp -> co2 + acyl carrier protein + 3-oxododecanoyl-[acyl-carrier protein] | cytosol | 2.3.1.86 | Fasn | -
3-oxoacyl-[acyl-carrier-protein] reductase (n-C12:0) | H+ + NADPH + 3-oxododecanoyl-[acyl-carrier protein] -> NADP+ + (r)-3-hydroxydodecanoyl-[acyl-carrier protein] | cytosol | 1.1.1.100, 2.3.1.-, 2.3.1.85 | Fasn | -
(3R)-3-Hydroxybutanoyl-[Acyl-Carrier-Protein] Hydro-Lyase Fatty Acid Biosynthesis | (r)-3-hydroxydodecanoyl-[acyl-carrier protein] -> h2o + trans-dodec-2-enoyl-[acyl-carrier protein] | cytosol | 2.3.1.-, 2.3.1.85, 2.3.1.86 | Fasn | -
enoyl-[acyl-carrier-protein] reductase (NADPH) (n-C12:0) | H+ + NADPH + trans-dodec-2-enoyl-[acyl-carrier protein] -> NADP+ + dodecanoyl-acp (n-c12:0acp) | cytosol | 2.3.1.86 | Fasn | -
3-oxoacyl-[acyl-carrier-protein] synthase (n-C14:0) | H+ + malonyl-[acyl-carrier protein] + dodecanoyl-acp (n-c12:0acp) -> co2 + acyl carrier protein + 3-oxotetradecanoyl-[acyl-carrier protein] | cytosol | 2.3.1.86 | Fasn | -
3-oxoacyl-[acyl-carrier-protein] reductase (n-C14:0) | H+ + NADPH + 3-oxotetradecanoyl-[acyl-carrier protein] -> NADP+ + (r)-3-hydroxytetradecanoyl-[acyl-carrier protein] | cytosol | 1.1.1.100, 2.3.1.-, 2.3.1.85 | Fasn | -
3-hydroxyacyl-[acyl-carrier-protein] dehydratase (n-C14:0) | (r)-3-hydroxytetradecanoyl-[acyl-carrier protein] -> h2o + trans-tetradec-2-enoyl-[acyl-carrier protein] | cytosol | 2.3.1.-, 2.3.1.85, 2.3.1.86 | Fasn | -
enoyl-[acyl-carrier-protein] reductase (NADPH) (n-C14:0) | H+ + NADPH + trans-tetradec-2-enoyl-[acyl-carrier protein] -> NADP+ + myristoyl-acp (n-c14:0acp) | cytosol | 2.3.1.86 | Fasn | -
3-oxoacyl-[acyl-carrier-protein] synthase (n-C16:0) | H+ + malonyl-[acyl-carrier protein] + myristoyl-acp (n-c14:0acp) -> co2 + acyl carrier protein + 3-oxohexadecanoyl-[acyl-carrier protein] | cytosol | 2.3.1.86 | Fasn | -
3-oxoacyl-[acyl-carrier-protein] reductase (n-C16:0) | H+ + NADPH + 3-oxohexadecanoyl-[acyl-carrier protein] -> NADP+ + r-3-hydroxypalmitoyl-[acyl-carrier protein] | cytosol | 1.1.1.100, 2.3.1.-, 2.3.1.85 | Fasn | -
3-hydroxyacyl-[acyl-carrier-protein] dehydratase (n-C16:0) | r-3-hydroxypalmitoyl-[acyl-carrier protein] -> h2o + trans-hexadec-2-enoyl-[acyl-carrier protein] | cytosol | 2.3.1.-, 2.3.1.85, 2.3.1.86 | Fasn | -
enoyl-[acyl-carrier-protein] reductase (NADPH) (n-C16:0) | H+ + NADPH + trans-hexadec-2-enoyl-[acyl-carrier protein] -> NADP+ + palmitoyl-acp (n-c16:0acp) | cytosol | 1.3.1.10 | Fasn | -
3-oxoacyl-[acyl-carrier-protein] synthase (n-C18:0) | H+ + malonyl-[acyl-carrier protein] + palmitoyl-acp (n-c16:0acp) -> co2 + acyl carrier protein + 3-oxooctadecanoyl-[acyl-carrier protein] | cytosol | 2.3.1.41 | Fasn | -
3-oxoacyl-[acyl-carrier-protein] reductase (n-C18:0) | H+ + NADPH + 3-oxooctadecanoyl-[acyl-carrier protein] -> NADP+ + (r)-3-hydroxyoctadecanoyl-[acyl-carrier protein] | cytosol | 1.1.1.100 | Fasn | -
3-hydroxyacyl-[acyl-carrier-protein] dehydratase (n-C18:0) | (r)-3-hydroxyoctadecanoyl-[acyl-carrier protein] -> h2o + trans-octadec-2-enoyl-[acyl-carrier protein] | cytosol | 2.3.1.-, 4.2.1.-, 4.2.1.61 | Fasn | -
enoyl-[acyl-carrier-protein] reductase (NADPH) (n-C18:0) | H+ + NADPH + trans-octadec-2-enoyl-[acyl-carrier protein] -> NADP+ + octadecanoyl-acp (n-c18:0acp) | cytosol | 1.3.1.10 | Fasn | -
fatty-acyl-ACP hydrolase | h2o + octadecanoyl-acp (n-c18:0acp) -> H+ + octadecanoate (n-c18:0) + acyl carrier protein | cytosol | 3.1.2.14 | Fasn | -
Acetyl-CoA ACP transacylase | acetyl-coa + acyl carrier protein <-> CoA + acetyl-acp | cytosol | 2.3.1.-, 2.3.1.179, 2.3.1.180 | Fasn | -
Acyl-[acyl-carrier-protein]:malonyl-[acyl-carrier-protein] C-acyltransferase (decarboxylating) | H+ + malonyl-[acyl-carrier protein] + acetyl-acp -> co2 + acyl carrier protein + acetoacetyl-acp | cytosol | - | Fasn | -
Fatty-Acid Synthase | propanoyl-coa + acyl carrier protein -> CoA + propanoyl-acp | cytosol | - | Fasn | -
Fatty-Acid Synthase | H+ + malonyl-[acyl-carrier protein] + propanoyl-acp -> co2 + acyl carrier protein + 3-oxopentanoyl-acp | cytosol | - | Fasn | -
Malonyl-CoA-ACP transacylase | acyl carrier protein + malonyl coa c24h33n7o19p3s <-> CoA + malonyl-[acyl-carrier protein] | cytosol | 2.3.1.-, 2.3.1.0, 2.3.1.39 | Fasn | -
3-oxoacyl-[acyl-carrier-protein] synthase (n-C10:0) | H+ + malonyl-[acyl-carrier protein] + octanoyl-acp -> co2 + acyl carrier protein + 3-oxodecanoyl-[acyl-carrier protein] | cytosol | 2.3.1.86 | Fasn | -
3-oxoacyl-[acyl-carrier-protein] reductase (n-C10:0) | H+ + NADPH + 3-oxodecanoyl-[acyl-carrier protein] -> NADP+ + (r)-3-hydroxydecanoyl-[acyl-carrier protein] | cytosol | 1.1.1.100, 2.3.1.-, 2.3.1.85 | Fasn | -
3-hydroxyacyl-[acyl-carrier-protein] dehydratase (n-C10:0) | (r)-3-hydroxydecanoyl-[acyl-carrier protein] -> h2o + trans-dec-2-enoyl-[acyl-carrier protein] | cytosol | 2.3.1.-, 2.3.1.85, 2.3.1.86 | Fasn | -
enoyl-[acyl-carrier-protein] reductase (NADPH) (n-C10:0) | H+ + NADPH + trans-dec-2-enoyl-[acyl-carrier protein] -> NADP+ + decanoyl-acp | cytosol | 2.3.1.86 | Fasn | -
fatty-acid biosynthesis (n-C12:0ACP) | 3 H+ + 2 NADPH + decanoyl-acp + malonyl coa c24h33n7o19p3s -> h2o + co2 + 2 NADP+ + CoA + dodecanoyl-acp (n-c12:0acp) | cytosol | - | Fasn | -
fatty-acyl-ACP hydrolase | h2o + dodecanoyl-acp (n-c12:0acp) -> H+ + dodecanoate (n-c12:0) + acyl carrier protein | cytosol | - | Fasn or Olah | -
fatty-acid--CoA ligase (n-C12:0) | atp c10h12n5o13p3 + CoA + dodecanoate (n-c12:0) -> amp c10h12n5o7p + diphosphate + dodecanoyl-coa (n-c12:0coa) | cytosol | - | Acsl1 or Acsl3 | -
Production of Dodecanoylcarnitine | l-carnitine + dodecanoyl-coa (n-c12:0coa) <-> CoA + Lauroylcarnitine | cytosol | - | Cpt1a or Cpt1b or Cpt1c | -
Carnitine O-Palmitoyltransferase | CoA + Lauroylcarnitine <-> l-carnitine + dodecanoyl-coa (n-c12:0coa) | cytosol | - | Cpt1a or Cpt1c or Cpt1b | -
carnitine transferase | arachidyl coenzyme a + l-carnitine <-> CoA + arachidyl carnitine | cytosol | - | Cpt1c or Cpt1b or Cpt1a | -
transport into the mitochondria (carnitine) | arachidyl carnitine [cytosol] -> arachidyl carnitine [mitochondrion] | several | - | Slc25a20 | -
carnitine transferase | CoA + arachidyl carnitine -> l-carnitine + arachidyl coenzyme a | mitochondrion | - | Cpt2 | -
Beta oxidation of long chain fatty acid | h2o + CoA + NAD+ + FAD + arachidyl coenzyme a -> acetyl-coa + H+ + NADH + FADH2 + stearoyl-coa (n-c18:0coa) | mitochondrion | - | Acadm or Acadl or (Acadvl and Hadha and Hadhb and Decr1 and Eci1) or LOC100773350 or Eci2 | -
Beta oxidation of long chain fatty acid | h2o + CoA + NAD+ + FAD + stearoyl-coa (n-c18:0coa) -> acetyl-coa + H+ + NADH + FADH2 + palmitoyl-coa (n-c16:0coa) | mitochondrion | - | Acadl and (Echs1 or Hadh or Hadha) and (Acaa2 or Hadhb) | -
Fatty Acid Beta Oxidation (C18->C18Oh), Mitochondrial | h2o + FAD + stearoyl-coa (n-c18:0coa) -> FADH2 + 3-hydroxyoctadecanoyl-coa(4-) | mitochondrion | - | (Acadl or Acadvl) and Hadha | -
3-hydroxyacyl-CoA dehydratase (n-C18:0) | h2o + trans-octadec-2-enoyl-coa <-> 3-hydroxyoctadecanoyl-coa(4-) | mitochondrion | - | Hadha | -
3-hydroxyacyl-CoA dehydrogenase (n-C18:0) | NAD+ + 3-hydroxyoctadecanoyl-coa(4-) -> H+ + NADH + 3-oxooctadecanoyl-coa(4-) | mitochondrion | - | Hadha or Hadh | -
acetyl-CoA C-acyltransferase (n-C18:0) | CoA + 3-oxooctadecanoyl-coa(4-) -> acetyl-coa + palmitoyl-coa (n-c16:0coa) | mitochondrion | - | Acaa2 or Hadhb | -
Transport of (S)-3-Hydroxyoctadecanoyl Coenzyme A from Mitochondria into the Cytosol | 3-hydroxyoctadecanoyl-coa(4-) [mitochondrion] <-> 3-hydroxyoctadecanoyl-coa(4-) [cytosol] | several | - | Dbi | -
Very-Long-Chain (3R)-3-Hydroxyacyl Coenzyme A Dehydratase | 3-hydroxyoctadecanoyl-coa(4-) -> h2o + trans-octadec-2-enoyl-coa | cytosol | - | Hacd3 or Higd2a or Hacd1 or Hacd4 or Hacd2 | -
acyl-CoA thioesterase (C18:12) | h2o + trans-octadec-2-enoyl-coa -> H+ + CoA + elaidic acid | cytosol | - | Acot7 or Acot11 or Acot13 or Acot12 or Them4 | -
fatty-acid--CoA ligase | atp c10h12n5o13p3 + CoA + elaidic acid -> amp c10h12n5o7p + diphosphate + trans-octadec-2-enoyl-coa | cytosol | - | Acsl1 or Acsl3 or Acsbg1 or Acsl4 or Acsl6 or LOC100772169 or Acsbg2 or Acsl5 or LOC100773414 or Slc27a3 | -
carnitine O-palmitoyltransferase | l-carnitine + trans-octadec-2-enoyl-coa <-> CoA + elaidic carnitine | cytosol | - | Cpt1c or Cpt1b or Cpt1a | -
transport into the mitochondria (carnitine) | elaidic carnitine [cytosol] -> elaidic carnitine [mitochondrion] | several | - | Slc25a20 | -
carnitine fatty-acyl transferase (elaidic carnitine) | CoA + elaidic carnitine -> l-carnitine + trans-octadec-2-enoyl-coa | mitochondrion | - | Cpt2 | -
Beta oxidation fatty acid | h2o + CoA + NAD+ + FAD + trans-octadec-2-enoyl-coa -> acetyl-coa + H+ + NADH + FADH2 + 7e-hexadecenoyl coenzyme a | mitochondrion | - | (Acadl or Acadvl) and Hadha and Hadhb | -
Beta oxidation fatty acid | h2o + CoA + NAD+ + FAD + 7e-hexadecenoyl coenzyme a -> acetyl-coa + H+ + NADH + FADH2 + (5E)-tetradecenoyl-CoA | mitochondrion | - | (Acadvl or Acadl) and Hadha and Hadhb | -
Beta oxidation fatty acid | h2o + CoA + NAD+ + FAD + (5E)-tetradecenoyl-CoA -> acetyl-coa + H+ + NADH + FADH2 + (3e)c12:1 fatty acyl-coa, derived from c18:1 | mitochondrion | - | Acadl and Hadha and Hadhb | -
Beta oxidation fatty acid | h2o + CoA + NAD+ + (3e)c12:1 fatty acyl-coa, derived from c18:1 -> acetyl-coa + H+ + NADH + decanoyl-coa (n-c10:0coa) | mitochondrion | - | (Eci1 or LOC100773350 or Eci2) and Hadha and Hadhb | -
Carnitine O-Palmitoyltransferase | l-carnitine + 9e-octadecenoic acid <-> CoA + elaidic carnitine | cytosol | - | Cpt1a or Cpt1c or Cpt1b | -
Long-Chain-Fatty-Acid Coenzyme A Ligase | atp c10h12n5o13p3 + CoA + elaidic acid <-> amp c10h12n5o7p + diphosphate + 9e-octadecenoic acid | cytosol | - | Acsl4 or Acsbg1 or Acsl3 or Acsbg2 or Slc27a2 or Acsl1 or Acsl6 or Acsl5 | -

Subsystem: FATTY ACID METABOLISM